# Carbon metabolism - Thiomicrorhabdus xiamenensis
KEGG pathway txa01200
Organism: Thiomicrorhabdus xiamenensis (Prokaryotes > Bacteria > other Gammaproteobacteria > Thiomicrorhabdus)
Projected from a reference pathway through KEGG orthologs, so not all of it need apply to this organism.
Class: Pathway map

[Glycolysis (Embden-Meyerhof pathway), glucose => pyruvate (module M00001, complete in this genome)]
(1) alpha-D-Glucose => alpha-D-Glucose 6-phosphate. ATP + alpha-D-Glucose <=> ADP + alpha-D-Glucose 6-phosphate (R01786, EC 2.7.1.2). Catalysed by glucokinase: glk (HQN79_03015).
(2) alpha-D-Glucose 6-phosphate <=> D-Fructose 6-phosphate (R13199, EC 5.3.1.9). Catalysed by glucose-6-phosphate isomerase: pgi (HQN79_09615).
(3) D-Fructose 6-phosphate => D-Fructose 1,6-bisphosphate. ATP + D-Fructose 6-phosphate <=> ADP + D-Fructose 1,6-bisphosphate (R00756, EC 2.7.1.11). Catalysed by ATP-dependent phosphofructokinase / diphosphate-dependent phosphofructokinase: HQN79_07830.
(4) D-Fructose 1,6-bisphosphate <=> Glycerone phosphate + D-Glyceraldehyde 3-phosphate (R01068, EC 4.1.2.13). Catalysed by fructose-bisphosphate aldolase, class II: HQN79_10840.
(5) Glycerone phosphate <=> D-Glyceraldehyde 3-phosphate. D-Glyceraldehyde 3-phosphate <=> Glycerone phosphate (R01015, EC 5.3.1.1). Catalysed by triosephosphate isomerase (TIM): HQN79_04440.
(6) D-Glyceraldehyde 3-phosphate <=> 3-Phospho-D-glyceroyl phosphate. D-Glyceraldehyde 3-phosphate + Orthophosphate + NAD+ <=> 3-Phospho-D-glyceroyl phosphate + NADH + H+ (R01061, EC 1.2.1.12). Catalysed by glyceraldehyde 3-phosphate dehydrogenase (phosphorylating): gap (HQN79_10855).
(7) 3-Phospho-D-glyceroyl phosphate <=> 3-Phospho-D-glycerate. ATP + 3-Phospho-D-glycerate <=> ADP + 3-Phospho-D-glyceroyl phosphate (R01512, EC 2.7.2.3). Catalysed by phosphoglycerate kinase: HQN79_10850.
(8) 3-Phospho-D-glycerate <=> 2-Phospho-D-glycerate. 2-Phospho-D-glycerate <=> 3-Phospho-D-glycerate (R01518, EC 5.4.2.11, 5.4.2.12). Catalysed by 2,3-bisphosphoglycerate-dependent phosphoglycerate mutase: HQN79_09915; 2,3-bisphosphoglycerate-independent phosphoglycerate mutase: HQN79_01465.
(9) 2-Phospho-D-glycerate <=> Phosphoenolpyruvate. 2-Phospho-D-glycerate <=> Phosphoenolpyruvate + H2O (R00658, EC 4.2.1.11). Catalysed by enolase 1/2/3: eno (HQN79_06295).
(10) Phosphoenolpyruvate => Pyruvate. ATP + Pyruvate <=> ADP + Phosphoenolpyruvate (R00200, EC 2.7.1.40). Catalysed by pyruvate kinase: pyk (HQN79_10845), HQN79_11630.

[Pentose phosphate pathway, oxidative phase, glucose-6P => ribulose-5P (module M00006, complete in this genome)]
(1) beta-D-Glucose 6-phosphate => D-Glucono-1,5-lactone 6-phosphate. beta-D-Glucose 6-phosphate + NADP+ <=> D-Glucono-1,5-lactone 6-phosphate + NADPH + H+ (R02736, EC 1.1.1.363, 1.1.1.49). Catalysed by glucose-6-phosphate 1-dehydrogenase: HQN79_00180. Alternatively: beta-D-Glucose 6-phosphate + NAD+ <=> D-Glucono-1,5-lactone 6-phosphate + NADH + H+ (R10907, EC 1.1.1.363). Catalysed by glucose-6-phosphate 1-dehydrogenase: HQN79_00180.
(2) D-Glucono-1,5-lactone 6-phosphate => 6-Phospho-D-gluconate. D-Glucono-1,5-lactone 6-phosphate + H2O <=> 6-Phospho-D-gluconate (R02035, EC 3.1.1.31). Catalysed by 6-phosphogluconolactonase: pgl (HQN79_00185).
(3) 6-Phospho-D-gluconate => D-Ribulose 5-phosphate. 6-Phospho-D-gluconate + NADP+ <=> D-Ribulose 5-phosphate + CO2 + NADPH + H+ (R01528, EC 1.1.1.44). Catalysed by 6-phosphogluconate dehydrogenase: gnd (HQN79_00175). Alternatively: 6-Phospho-D-gluconate + NAD+ <=> D-Ribulose 5-phosphate + CO2 + NADH + H+ (R10221, EC 1.1.1.343). Catalysed by 6-phosphogluconate dehydrogenase: gnd.

[Serine biosynthesis, glycerate-3P => serine (module M00020, complete in this genome)]
(1) 3-Phospho-D-glycerate => 3-Phosphonooxypyruvate. 3-Phospho-D-glycerate + NAD+ <=> 3-Phosphonooxypyruvate + NADH + H+ (R01513, EC 1.1.1.95). Catalysed by D-3-phosphoglycerate dehydrogenase / 2-oxoglutarate reductase: HQN79_05350.
(2) 3-Phosphonooxypyruvate => O-Phospho-L-serine. O-Phospho-L-serine + 2-Oxoglutarate <=> 3-Phosphonooxypyruvate + L-Glutamate (R04173, EC 2.6.1.52). Catalysed by phosphoserine aminotransferase: serC (HQN79_05900).
(3) O-Phospho-L-serine => L-Serine. O-Phospho-L-serine + H2O <=> L-Serine + Orthophosphate (R00582, EC 3.1.3.3). Catalysed by phosphoserine phosphatase: serB (HQN79_08820).

[Citrate cycle, first carbon oxidation, oxaloacetate => 2-oxoglutarate (module M00010, complete in this genome)]
(1) Oxaloacetate + Acetyl-CoA <=> Citrate. Citrate + CoA <=> Acetyl-CoA + H2O + Oxaloacetate (R00351, EC 2.3.3.1, 2.3.3.5). Catalysed by citrate synthase: HQN79_02235.
(2) Citrate => Isocitrate. Citrate <=> cis-Aconitate + H2O (R01325, EC 4.2.1.3). Catalysed by aconitate hydratase 2 / 2-methylisocitrate dehydratase: acnB (HQN79_05785). Then: Isocitrate <=> cis-Aconitate + H2O (R01900, EC 4.2.1.3). Catalysed by aconitate hydratase 2 / 2-methylisocitrate dehydratase: acnB. Alternatively: Citrate <=> Isocitrate (R01324, EC 4.2.1.3). Catalysed by aconitate hydratase 2 / 2-methylisocitrate dehydratase: acnB.
(3) Isocitrate => 2-Oxoglutarate. Isocitrate + NADP+ <=> Oxalosuccinate + NADPH + H+ (R01899, EC 1.1.1.42). Catalysed by isocitrate dehydrogenase: HQN79_05585. Then: Oxalosuccinate <=> 2-Oxoglutarate + CO2 (R00268, EC 1.1.1.42). Catalysed by isocitrate dehydrogenase: HQN79_05585. Alternatively: Isocitrate + NADP+ <=> 2-Oxoglutarate + CO2 + NADPH + H+ (R00267, EC 1.1.1.42). Catalysed by isocitrate dehydrogenase: HQN79_05585.

[Reductive pentose phosphate cycle (Calvin cycle) (module M00165, partly present)]
(1) CO2 + D-Ribulose 1,5-bisphosphate => 3-Phospho-D-glycerate. D-Ribulose 1,5-bisphosphate + CO2 + H2O <=> 2 3-Phospho-D-glycerate (R00024, EC 4.1.1.39). Catalysed by ribulose-bisphosphate carboxylase large chain: HQN79_10705, HQN79_10785, HQN79_10800; ribulose-bisphosphate carboxylase small chain: HQN79_10700, HQN79_10805.
(2) 3-Phospho-D-glycerate <=> 3-Phospho-D-glyceroyl phosphate. Reaction R01512 (HQN79_10850), as in step 7 of module M00001.
(3) 3-Phospho-D-glyceroyl phosphate <=> D-Glyceraldehyde 3-phosphate. Reaction R01061 (gap), as in step 6 of module M00001.
(4) D-Glyceraldehyde 3-phosphate <=> Glycerone phosphate. Reaction R01015 (HQN79_04440), as in step 5 of module M00001.
(5) D-Glyceraldehyde 3-phosphate + Glycerone phosphate <=> D-Fructose 1,6-bisphosphate. Reaction R01068 (HQN79_10840), as in step 4 of module M00001.
(6) D-Fructose 1,6-bisphosphate => D-Fructose 6-phosphate. D-Fructose 1,6-bisphosphate + H2O <=> D-Fructose 6-phosphate + Orthophosphate (R00762, EC 3.1.3.11). Catalysed by fructose-1,6-bisphosphatase I: HQN79_08515.
(7) D-Fructose 6-phosphate + D-Glyceraldehyde 3-phosphate <=> D-Erythrose 4-phosphate + D-Xylulose 5-phosphate (R01067, EC 2.2.1.1). Catalysed by transketolase: tkt (HQN79_10860).
(8) D-Erythrose 4-phosphate + Glycerone phosphate => Sedoheptulose 1,7-bisphosphate. Sedoheptulose 1,7-bisphosphate <=> Glycerone phosphate + D-Erythrose 4-phosphate (R01829, EC 4.1.2.13). Catalysed by fructose-bisphosphate aldolase, class II: HQN79_10840.
(9) From the product of step 7: D-Erythrose 4-phosphate + D-Fructose 6-phosphate <=> Sedoheptulose 7-phosphate + D-Glyceraldehyde 3-phosphate. Reaction R08575. No gene is listed for this step.
(10) From the product of step 8: Sedoheptulose 1,7-bisphosphate => Sedoheptulose 7-phosphate. Reaction R01845. No gene is listed for this step.
(11) Sedoheptulose 7-phosphate + D-Glyceraldehyde 3-phosphate <=> D-Ribose 5-phosphate + D-Xylulose 5-phosphate (R01641, EC 2.2.1.1). Catalysed by transketolase: tkt.
(12) D-Ribose 5-phosphate <=> D-Ribulose 5-phosphate (R01056, EC 5.3.1.6). Catalysed by ribose 5-phosphate isomerase A: rpiA (HQN79_07765).
(13) From the product of step 11: D-Xylulose 5-phosphate <=> D-Ribulose 5-phosphate. D-Ribulose 5-phosphate <=> D-Xylulose 5-phosphate (R01529, EC 5.1.3.1). Catalysed by ribulose-phosphate 3-epimerase: rpe (HQN79_10740).
(14) D-Ribulose 5-phosphate => D-Ribulose 1,5-bisphosphate. ATP + D-Ribulose 5-phosphate <=> ADP + D-Ribulose 1,5-bisphosphate (R01523, EC 2.7.1.19). Catalysed by phosphoribulokinase: HQN79_00035.

[Citrate cycle (TCA cycle, Krebs cycle) (module M00009, partly present)]
(1) Acetyl-CoA + Oxaloacetate <=> Citrate. Reaction R00351 (HQN79_02235), as in step 1 of module M00010.
(2) Citrate => Isocitrate. Reaction R01325 (acnB), as in step 2 of module M00010. Then: Reaction R01900 (acnB), as in step 2 of module M00010. Alternatively: Reaction R01324 (acnB), as in step 2 of module M00010.
(3) Isocitrate => 2-Oxoglutarate. Reaction R01899 (HQN79_05585), as in step 3 of module M00010. Then: Reaction R00268 (HQN79_05585), as in step 3 of module M00010. Alternatively: Reaction R00267 (HQN79_05585), as in step 3 of module M00010.
(4) 2-Oxoglutarate + Enzyme N6-(lipoyl)lysine => [Dihydrolipoyllysine-residue succinyltransferase] S-succinyldihydrolipoyllysine. Reaction R00621 then R03316 or R01700. No gene is listed for this step.
(5) [Dihydrolipoyllysine-residue succinyltransferase] S-succinyldihydrolipoyllysine => Succinyl-CoA + Enzyme N6-(dihydrolipoyl)lysine. Reaction R02570. No gene is listed for this step.
(6) Enzyme N6-(dihydrolipoyl)lysine => Enzyme N6-(lipoyl)lysine. Enzyme N6-(dihydrolipoyl)lysine + NAD+ <=> Enzyme N6-(lipoyl)lysine + NADH + H+ (R07618, EC 1.8.1.4). Catalysed by dihydrolipoyl dehydrogenase: lpdA (HQN79_07090), HQN79_08500.
(7) Succinyl-CoA <=> Succinate. ATP + Succinate + CoA <=> ADP + Orthophosphate + Succinyl-CoA (R00405, EC 6.2.1.5). Catalysed by succinyl-CoA synthetase alpha subunit: sucD (HQN79_07165); succinyl-CoA synthetase beta subunit: sucC (HQN79_07170).
(8) Succinate <=> Fumarate. Quinone + Succinate <=> Hydroquinone + Fumarate (R02164, EC 1.3.5.1). Catalysed by succinate dehydrogenase flavoprotein subunit: sdhA (HQN79_05635); succinate dehydrogenase iron-sulfur subunit: HQN79_05630; succinate dehydrogenase cytochrome b subunit: HQN79_05645; succinate dehydrogenase membrane anchor subunit: sdhD (HQN79_05640).
(9) Fumarate <=> (S)-Malate. (S)-Malate <=> Fumarate + H2O (R01082, EC 4.2.1.2). Catalysed by fumarate hydratase, class II: HQN79_05095.
(10) (S)-Malate => Oxaloacetate. (S)-Malate + Quinone <=> Oxaloacetate + Hydroquinone (R00361, EC 1.1.5.4). Catalysed by malate dehydrogenase (quinone): HQN79_10475.

[C4-dicarboxylic acid cycle, NADP - malic enzyme type (module M00172, partly present)]
(1) Phosphoenolpyruvate => Oxaloacetate. Orthophosphate + Oxaloacetate <=> H2O + Phosphoenolpyruvate + CO2 (R00345, EC 4.1.1.31). Catalysed by phosphoenolpyruvate carboxylase: ppc (HQN79_08525).
(2) Oxaloacetate <=> (S)-Malate. Reaction R00343. No gene is listed for this step.
(3) (S)-Malate <=> Pyruvate + CO2. (S)-Malate + NADP+ <=> Pyruvate + CO2 + NADPH + H+ (R00216, EC 1.1.1.40). Catalysed by malate dehydrogenase (oxaloacetate-decarboxylating)(NADP+): HQN79_01175.
(4) Pyruvate => Phosphoenolpyruvate. Reaction R00206. No gene is listed for this step.

[Further reactions]
* Acetyl-CoA => Malonyl-CoA. ATP + Acetyl-CoA + HCO3- <=> ADP + Orthophosphate + Malonyl-CoA (R00742, EC 6.4.1.2). Catalysed by acetyl-CoA carboxylase, biotin carboxylase subunit: accC (HQN79_02845); acetyl-CoA carboxylase carboxyl transferase subunit alpha: HQN79_06315; acetyl-CoA carboxylase carboxyl transferase subunit beta: HQN79_04390; acetyl-CoA carboxylase biotin carboxyl carrier protein: HQN79_02850.
* Pyruvate => Phosphoenolpyruvate. ATP + Pyruvate + H2O <=> AMP + Phosphoenolpyruvate + Orthophosphate (R00199, EC 2.7.9.2). Catalysed by pyruvate, water dikinase: ppsA (HQN79_03435).
* D-Ribulose 1,5-bisphosphate => 2-Phosphoglycolate + 3-Phospho-D-glycerate. D-Ribulose 1,5-bisphosphate + Oxygen <=> 3-Phospho-D-glycerate + 2-Phosphoglycolate (R03140, EC 4.1.1.39). Catalysed by ribulose-bisphosphate carboxylase large chain: HQN79_10705, HQN79_10785, HQN79_10800; ribulose-bisphosphate carboxylase small chain: HQN79_10700, HQN79_10805.
* Glyoxylate + L-Glutamate => 2-Oxoglutarate + Glycine. Glycine + 2-Oxoglutarate <=> Glyoxylate + L-Glutamate (R00372, EC 2.6.1.44). Catalysed by alanine-glyoxylate transaminase / serine-glyoxylate transaminase / serine-pyruvate transaminase: HQN79_03720.
* Glyoxylate => Glycine. L-Alanine + Glyoxylate <=> Pyruvate + Glycine (R00369, EC 2.6.1.44). Catalysed by alanine-glyoxylate transaminase / serine-glyoxylate transaminase / serine-pyruvate transaminase: HQN79_03720.
* Glycine => L-Serine. 5,10-Methylenetetrahydrofolate + Glycine + H2O <=> Tetrahydrofolate + L-Serine (R00945, EC 2.1.2.1). Catalysed by glycine hydroxymethyltransferase: HQN79_07520.
* L-Serine + Glyoxylate <=> Hydroxypyruvate + Glycine (R00588, EC 2.6.1.45). Catalysed by alanine-glyoxylate transaminase / serine-glyoxylate transaminase / serine-pyruvate transaminase: HQN79_03720.
* Glycine => Ammonia. Glycine + Tetrahydrofolate + NAD+ <=> 5,10-Methylenetetrahydrofolate + Ammonia + CO2 + NADH + H+ (R01221, EC 1.4.1.27). Catalysed by dihydrolipoyl dehydrogenase: lpdA, HQN79_08500; glycine cleavage system H protein: gcvH (HQN79_02320).
* Acetate => Acetyl-CoA. ATP + Acetate + CoA <=> AMP + Diphosphate + Acetyl-CoA (R00235, EC 6.2.1.1). Catalysed by acetyl-CoA synthetase: acs (HQN79_05660).
* Formate + Tetrahydrofolate => 10-Formyltetrahydrofolate. Tetrahydrofolate + Formate + ATP <=> ADP + Orthophosphate + 10-Formyltetrahydrofolate (R00943, EC 6.3.4.3). Catalysed by formate--tetrahydrofolate ligase: HQN79_03740.
* 10-Formyltetrahydrofolate => 5,10-Methenyltetrahydrofolate. 5,10-Methenyltetrahydrofolate + H2O <=> 10-Formyltetrahydrofolate + H+ (R01655, EC 3.5.4.9). Catalysed by methylenetetrahydrofolate dehydrogenase (NADP+) / methenyltetrahydrofolate cyclohydrolase: folD (HQN79_07930), folD (HQN79_11480).
* 5,10-Methenyltetrahydrofolate => 5,10-Methylenetetrahydrofolate. 5,10-Methylenetetrahydrofolate + NADP+ <=> 5,10-Methenyltetrahydrofolate + NADPH (R01220, EC 1.5.1.5). Catalysed by methylenetetrahydrofolate dehydrogenase (NADP+) / methenyltetrahydrofolate cyclohydrolase: folD.
* 5,10-Methylenetetrahydrofolate => 5-Methyltetrahydrofolate. 5-Methyltetrahydrofolate + NAD+ <=> 5,10-Methylenetetrahydrofolate + NADH + H+ (R07168, EC 1.5.1.54). Catalysed by methylenetetrahydrofolate reductase (NADH): metF (HQN79_02465).
* Dihydrolipoylprotein => Lipoylprotein. Dihydrolipoylprotein + NAD+ <=> Lipoylprotein + NADH + H+ (R03815, EC 1.8.1.4). Catalysed by dihydrolipoyl dehydrogenase: lpdA, HQN79_08500.
* L-Serine => O-Acetyl-L-serine. L-Serine + Acetyl-CoA <=> O-Acetyl-L-serine + CoA (R00586, EC 2.3.1.30). Catalysed by serine O-acetyltransferase: cysE (HQN79_03865).
* D-Ribose 5-phosphate <=> 5-Phospho-alpha-D-ribose 1-diphosphate. ATP + D-Ribose 5-phosphate <=> AMP + 5-Phospho-alpha-D-ribose 1-diphosphate (R01049, EC 2.7.6.1). Catalysed by ribose-phosphate pyrophosphokinase: HQN79_10270.
* (Z)-But-2-ene-1,2,3-tricarboxylate <=> (2S,3R)-3-Hydroxybutane-1,2,3-tricarboxylate. (2S,3R)-3-Hydroxybutane-1,2,3-tricarboxylate <=> (Z)-But-2-ene-1,2,3-tricarboxylate + H2O (R04425, EC 4.2.1.99). Catalysed by aconitate hydratase 2 / 2-methylisocitrate dehydratase: acnB.
* Pyruvate => Acetyl-CoA. Pyruvate + CoA + NAD+ <=> Acetyl-CoA + CO2 + NADH + H+ (R00209, EC 1.2.1.104). Catalysed by pyruvate dehydrogenase E1 component: aceE (HQN79_07100); dihydrolipoyl dehydrogenase: lpdA, HQN79_08500; pyruvate dehydrogenase E2 component (dihydrolipoyllysine-residue acetyltransferase): aceF (HQN79_07095).
* 2-Oxoglutarate => Succinyl-CoA. 2-Oxoglutarate + CoA + NAD+ <=> Succinyl-CoA + CO2 + NADH + H+ (R08549, EC 1.2.1.105). Catalysed by dihydrolipoyl dehydrogenase: lpdA, HQN79_08500.
* alpha-D-Glucose 6-phosphate <=> beta-D-Fructose 6-phosphate (R02740, EC 5.3.1.9). Catalysed by glucose-6-phosphate isomerase: pgi.
* L-Serine => Ammonia + Pyruvate. L-Serine <=> Pyruvate + Ammonia (R00220, EC 4.3.1.17, 4.3.1.19). Catalysed by L-serine dehydratase: HQN79_01705; threonine dehydratase: ilvA (HQN79_07745).
* Formamide => Formate + Ammonia. Formamide + H2O <=> Formate + Ammonia (R00524, EC 3.5.1.49). Catalysed by formamidase: HQN79_00305, HQN79_09750.
* Links beta-D-Glucose and D-Glucono-1,5-lactone. beta-D-Glucose + NAD+ <=> D-Glucono-1,5-lactone + NADH + H+ (R01520, EC 1.1.1.47). Catalysed by glucose 1-dehydrogenase: HQN79_03530.
* Links beta-D-Glucose and D-Glucono-1,5-lactone. beta-D-Glucose + NADP+ <=> D-Glucono-1,5-lactone + NADPH + H+ (R01521, EC 1.1.1.47). Catalysed by glucose 1-dehydrogenase: HQN79_03530.

[Modules complete in this genome]
* Serine biosynthesis, glycerate-3P => serine (M00020)
* Citrate cycle, first carbon oxidation, oxaloacetate => 2-oxoglutarate (M00010)
* Glycolysis, core module involving three-carbon compounds (M00002)
* PRPP biosynthesis, ribose-5P => PRPP (M00005)
* Pentose phosphate pathway, oxidative phase, glucose-6P => ribulose-5P (M00006)
* Glycolysis (Embden-Meyerhof pathway), glucose => pyruvate (M00001)
* Pyruvate oxidation, pyruvate => acetyl-CoA (M00307)
